De Novo Triacylglycerol Biosynthesis TG(14:0/18:3(6Z,9Z,12Z)/22:5(7Z,10Z,13Z,16Z,19Z)) (SMP0072893, PW073909)

Organism: Bos taurus
Category: Metabolic

Description
A triglyceride (TG, triacylglycerol, TAG, or triacylglyceride) is an ester derived from glycerol and three fatty acids. Triglycerides are the main constituents of body fat in humans and other animals, as well as vegetable fat. They are also present in the blood to enable the bidirectional transference of adipose fat and blood glucose from the liver, and are a major component of human skin oils (Wikipedia). De novo biosynthesis of triglycerides is also known as the phosphatidic acid pathway, and it is mainly associated with the liver and adipose tissue. All membrane-localized enzymes are coloured dark green in the image. First, dihydroxyacetone phosphate (or glycerone phosphate) from glycolysis is used by the cytosolic enzyme glycerol-3-phosphate dehydrogenase [NAD(+)] to synthesize sn-glycerol 3-phosphate. Second, the mitochondrial outer membrane enzyme glycerol-3-phosphate acyltransferase esterifies an acyl-group to the sn-1 position of sn-glycerol 3-phosphate to form 1-acyl-sn-glycerol 3-phosphate (lysophosphatidic acid or LPA). The next three steps are localized to the endoplasmic reticulum membrane. The enzyme 1-acyl-sn-glycerol-3-phosphate acyltransferase converts LPA into phosphatidic acid (1,2-diacyl-sn-glycerol 3-phosphate) by esterifying an acyl-group to the sn-2 position of the glycerol backbone. Next, magnesium-dependent phosphatidate phosphatase catalyzes the conversion of phosphatidic acid into diacylglycerol. Last, the enzyme diacylglycerol O-acyltransferase synthesizes triacylglycerol from diacylglycerol and a fatty acyl-CoA.

Proteins
Glycerol-3-phosphate dehydrogenase [NAD(+)], cytoplasmic (GPD1, Q5EA88); Dihydroxyacetone phosphate acyltransferase (GNPAT, A4IF87); Lipin 1 (LPIN1, E1BPE8); Diacylglycerol O-acyltransferase 1 (DGAT1, Q8MK44); 1-acyl-sn-glycerol-3-phosphate acyltransferase alpha (AGPAT1, Q95JH2)

Metabolites
Clupanodonoyl-CoA; Coenzyme A; DG(14:0/18:3(6Z,9Z,12Z)/0:0); Dihydroxyacetone phosphate; Glycerol 3-phosphate; Hydrogen Ion; LPA(14:0/0:0); NAD; NADH; PA(14:0/18:3(6Z,9Z,12Z)); Phosphate; TG(14:0/18:3(6Z,9Z,12Z)/22:5(7Z,10Z,13Z,16Z,19Z)); Tetradecanoyl-CoA; Water; gamma-Linolenoyl-CoA

Steps
1. NADH + Dihydroxyacetone phosphate + Hydrogen Ion => NAD + Glycerol 3-phosphate; enzyme: Glycerol-3-phosphate dehydrogenase [NAD(+)], cytoplasmic (GPD1)
2. Tetradecanoyl-CoA + Glycerol 3-phosphate => Coenzyme A + LPA(14:0/0:0); enzyme: Dihydroxyacetone phosphate acyltransferase (GNPAT)
3. Transport: LPA(14:0/0:0) [Mitochondrial Outer Membrane] => LPA(14:0/0:0) [Endoplasmic Reticulum Membrane]
4. LPA(14:0/0:0) + gamma-Linolenoyl-CoA => Coenzyme A + PA(14:0/18:3(6Z,9Z,12Z)); enzyme: 1-acyl-sn-glycerol-3-phosphate acyltransferase alpha (AGPAT1)
5. Water + PA(14:0/18:3(6Z,9Z,12Z)) => DG(14:0/18:3(6Z,9Z,12Z)/0:0) + Phosphate; enzyme: Lipin 1 (LPIN1)
6. DG(14:0/18:3(6Z,9Z,12Z)/0:0) + Clupanodonoyl-CoA => Coenzyme A + TG(14:0/18:3(6Z,9Z,12Z)/22:5(7Z,10Z,13Z,16Z,19Z)); enzyme: Diacylglycerol O-acyltransferase 1 (DGAT1)

Linked pathways
Glycolysis via Dihydroxyacetone phosphate